AGORA2 Salmonella enterica subsp enterica serovar Enteritidis str SL913: Vitamin B2 metabolism
Organism: Salmonella enterica subsp enterica serovar Enteritidis str SL913
15 reactions and 17 genes.

1. 3,4-Dihydroxy-2-butanone-4-phosphate synthase, EC 4.1.99.12
   D-ribulose 5-phosphate(2-) → 3,4-dihydroxy-2-butanone 4-phosphate + Formate + H+  (cytosol)
   Genes: 925133.3.2203_6.peg

2. riboflavin synthase, EC 2.5.1.9
   4-(1-D-Ribitylamino)-5-aminouracil + 3,4-dihydroxy-2-butanone 4-phosphate → 6,7-Dimethyl-8-(1-D-ribityl)lumazine + 2 H2O + phosphate  (cytosol)
   Genes: 925133.3.709_8.peg

3. riboflavin synthase, EC 2.5.1.9
   2 6,7-Dimethyl-8-(1-D-ribityl)lumazine → 4-(1-D-Ribitylamino)-5-aminouracil + Riboflavin  (cytosol)
   Genes: 925133.3.3975_10.peg

4. CTP:riboflavin 5-phosphotransferase
   CTP + Riboflavin ⇌ CDP + FMN + H+  (cytosol)
   Genes: WP_000706464.1

5. Acid Phosphatase (FMN), EC 3.1.3.2
   FMN + H2O → phosphate + Riboflavin  (cytosol)
   Genes: WP_000217902.1 or WP_000985570.1

6. Riboflavin Kinase, EC 2.7.1.26
   ATP + Riboflavin → ADP + FMN + H+  (cytosol)
   Genes: 925133.3.3458_19_17.peg

7. FMN Adenylyltransferase, EC 2.7.7.2
   ATP + FMN + H+ → FAD + Diphosphate  (cytosol)
   Genes: 925133.3.3458_19_17.peg

8. diaminohydroxyphosphoribosylaminopryrimidine deaminase (25drapp), EC 3.5.4.26
   2,5-Diamino-6-(ribosylamino)-4-(3H)-pyrimidinone 5-phosphate + H2O + H+ → 5-Amino-6-(5-phosphoribosylamino)uracil + Ammonium  (cytosol)
   Genes: 925133.3.708_2_5.peg

9. 5-amino-6-(5-phosphoribosylamino)uracil reductase, EC 1.1.1.193
   5-Amino-6-(5-phosphoribosylamino)uracil + H+ + NADPH → 5-Amino-6-(5-phosphoribitylamino)uracil + NADP+  (cytosol)
   Genes: 925133.3.708_2_5.peg

10. pyrimidine phosphatase, EC 3.1.3.-
   5-Amino-6-(5-phosphoribitylamino)uracil + H2O → 4-(1-D-Ribitylamino)-5-aminouracil + phosphate  (cytosol)

11. Ferroxidase, EC 1.16.3.1
   4 Fe2+ + 4 H+ + O2 → 4 Fe3+ + 2 H2O  (cytosol)
   Genes: SEEEL913_RS32205

12. GTP cyclohydrolase II, EC 3.5.4.25
   GTP + 3 H2O → 2,5-Diamino-6-hydroxy-4-(5-phosphoribosylamino)-pyrimidine + Formate + 2 H+ + Diphosphate  (cytosol)
   Genes: 925133.3.1454.peg

13. diaminohydroxyphosphoribosylaminopyrimidine deaminase, EC 3.5.4.26
   2,5-Diamino-6-hydroxy-4-(5-phosphoribosylamino)-pyrimidine + H2O + H+ → 5-Amino-6-(5-phosphoribosylamino)uracil + Ammonium  (cytosol)
   Genes: SEEEL913_RS27270 and SEEEL913_RS27270

14. GTP diphosphokinase, EC 2.7.6.5
   ATP + GTP → AMP + Guanosine 3-diphosphate 5-triphosphate + H+  (cytosol)
   Genes: SEEEL913_RS35360 or SEEEL913_RS25560

15. 5-Nucleotidase (dTMP), EC 3.1.3.35, 3.1.3.5, 3.1.3.89
   H2O + NMN → phosphate + N-Ribosylnicotinamide  (cytosol)
   Genes: (SEEEL913_RS39875 or SEEEL913_RS28235 or SEEEL913_RS37450) or SEEEL913_RS26070